Pathway: Ribosome - Burkholderia thailandensis MSMB59
KEGG pathway btv03010
Organism: Burkholderia thailandensis MSMB59 (Prokaryotes > Bacteria > Betaproteobacteria > Burkholderia)
The steps and any description are KEGG's general ones. This genome's genes are matched to them by orthology.
Only part of this genome's gene assignments is listed here.
Class: Genetic Information Processing > Translation

Genes:
  rplA (BTHA_665): large subunit ribosomal protein L1 [K02863]
  BTHA_666: large subunit ribosomal protein L10 [K02864]
  rplK (BTHA_664): large subunit ribosomal protein L11 [K02867]
  rplM (BTHA_1017): large subunit ribosomal protein L13 [K02871]
  rplN (BTHA_686): large subunit ribosomal protein L14 [K02874]
  rplO (BTHA_695): large subunit ribosomal protein L15 [K02876]
  rplP (BTHA_683): large subunit ribosomal protein L16 [K02878]
  rplQ (BTHA_703): large subunit ribosomal protein L17 [K02879]
  rplR (BTHA_692): large subunit ribosomal protein L18 [K02881]
  rplS (BTHA_1451): large subunit ribosomal protein L19 [K02884]
  rplB (BTHA_679): large subunit ribosomal protein L2 [K02886]
  rplT (BTHA_2461): large subunit ribosomal protein L20 [K02887]
  rplU (BTHA_928): large subunit ribosomal protein L21 [K02888]
  rplV (BTHA_681): large subunit ribosomal protein L22 [K02890]
  rplW (BTHA_678): large subunit ribosomal protein L23 [K02892]
  rplX (BTHA_687): large subunit ribosomal protein L24 [K02895]
  BTHA_3510: large subunit ribosomal protein L25 [K02897]
  rpmA (BTHA_929): large subunit ribosomal protein L27 [K02899]
  rpmB (BTHA_3140): large subunit ribosomal protein L28 [K02902]
  rpmC (BTHA_684): large subunit ribosomal protein L29 [K02904]
  rplC (BTHA_676): large subunit ribosomal protein L3 [K02906]
  rpmD (BTHA_694): large subunit ribosomal protein L30 [K02907]
  rpmE (BTHA_2043): large subunit ribosomal protein L31 [K02909]
  rpmF (BTHA_1500): large subunit ribosomal protein L32 [K02911]
  rpmG (BTHA_3141): large subunit ribosomal protein L33 [K02913]
  rpmH (BTHA_522): large subunit ribosomal protein L34 [K02914]
  rpmI (BTHA_2462): large subunit ribosomal protein L35 [K02916]
  rpmJ (BTHA_698): large subunit ribosomal protein L36 [K02919]
  rplD (BTHA_677): large subunit ribosomal protein L4 [K02926]
  BTHA_688: large subunit ribosomal protein L5 [K02931]
  rplF (BTHA_691): large subunit ribosomal protein L6 [K02933]
  rplL (BTHA_667): large subunit ribosomal protein L7/L12 [K02935]
  rplI (BTHA_2013): large subunit ribosomal protein L9 [K02939]
  rpsA (BTHA_1424): small subunit ribosomal protein S1 [K02945]
  rpsJ (BTHA_675): small subunit ribosomal protein S10 [K02946]
  rpsK (BTHA_700): small subunit ribosomal protein S11 [K02948]
  rpsL (BTHA_671): small subunit ribosomal protein S12 [K02950]
  rpsM (BTHA_699): small subunit ribosomal protein S13 [K02952]
  BTHA_689: small subunit ribosomal protein S14 [K02954]
  rpsO (BTHA_2856): small subunit ribosomal protein S15 [K02956]
  rpsP (BTHA_1447): small subunit ribosomal protein S16 [K02959]
  rpsQ (BTHA_685): small subunit ribosomal protein S17 [K02961]
  rpsR (BTHA_2012): small subunit ribosomal protein S18 [K02963]
  rpsS (BTHA_680): small subunit ribosomal protein S19 [K02965]
  rpsB (BTHA_1866): small subunit ribosomal protein S2 [K02967]
  rpsT (BTHA_3187): small subunit ribosomal protein S20 [K02968]
  rpsU (BTHA_4473): small subunit ribosomal protein S21 [K02970]
  rpsU (BTHA_562): small subunit ribosomal protein S21 [K02970]
  rpsC (BTHA_682): small subunit ribosomal protein S3 [K02982]
  rpsD (BTHA_701): small subunit ribosomal protein S4 [K02986]
  rpsE (BTHA_693): small subunit ribosomal protein S5 [K02988]
  rpsF (BTHA_2010): small subunit ribosomal protein S6 [K02990]
  rpsG (BTHA_672): small subunit ribosomal protein S7 [K02992]
  BTHA_690: small subunit ribosomal protein S8 [K02994]
  BTHA_1018: small subunit ribosomal protein S9 [K02996]
